Alanine, aspartate and glutamate metabolism - Leifsonia xyli subsp. cynodontis DSM 46306
KEGG pathway lxy00250
Organism: Leifsonia xyli subsp. cynodontis DSM 46306 (Prokaryotes > Bacteria > Actinomycetota > Leifsonia)
Projected from a reference pathway through KEGG orthologs, so not all of it need apply to this organism.
Class: Metabolism > Amino acid metabolism

GABA (gamma-Aminobutyrate) shunt (module M00027, partly present):
1. L-Glutamate => 4-Aminobutanoate. Reaction R00261. No gene is listed for this step.
2. 4-Aminobutanoate <=> Succinate semialdehyde. 4-Aminobutanoate + 2-Oxoglutarate <=> Succinate semialdehyde + L-Glutamate (R01648, EC 2.6.1.19). Catalysed by 4-aminobutyrate aminotransferase / (S)-3-amino-2-methylpropionate transaminase / 5-aminovalerate transaminase: O159_14680, O159_14720.
3. Succinate semialdehyde => Succinate. Succinate semialdehyde + NAD+ + H2O <=> Succinate + NADH + H+ (R00713, EC 1.2.1.16). Catalysed by succinate-semialdehyde dehydrogenase / glutarate-semialdehyde dehydrogenase: O159_02620, O159_21170. Alternatively: Succinate semialdehyde + NADP+ + H2O <=> Succinate + NADPH + H+ (R00714, EC 1.2.1.16, 1.2.1.79). Catalysed by succinate-semialdehyde dehydrogenase / glutarate-semialdehyde dehydrogenase: O159_02620, O159_21170.

Further reactions:
- L-Glutamate <=> Ammonia + 2-Oxoglutarate. L-Glutamate + NADP+ + H2O <=> 2-Oxoglutarate + Ammonia + NADPH + H+ (R00248, EC 1.4.1.13, 1.4.1.4). Catalysed by glutamate dehydrogenase (NADP+): O159_13080; glutamate synthase (NADPH) large chain: O159_12410; glutamate synthase (NADPH) small chain: O159_12420.
- L-Glutamine + 2-Oxoglutarate => L-Glutamate. 2 L-Glutamate + NADP+ <=> L-Glutamine + 2-Oxoglutarate + NADPH + H+ (R00114, EC 1.4.1.13). Catalysed by glutamate synthase (NADPH) large chain: O159_12410; glutamate synthase (NADPH) small chain: O159_12420.
- L-Glutamate => L-Glutamine. ATP + L-Glutamate + Ammonia <=> ADP + Orthophosphate + L-Glutamine (R00253, EC 6.3.1.2). Catalysed by glutamine synthetase: O159_15830, O159_15870.
- L-Glutamine => Ammonia + L-Glutamate. L-Glutamine + H2O <=> L-Glutamate + Ammonia (R00256, EC 3.5.1.2, 6.3.5.5). Catalysed by carbamoyl-phosphate synthase large subunit: O159_11950; carbamoyl-phosphate synthase small subunit: O159_11940; phosphoribosylformylglycinamidine synthase subunit PurQ / glutaminase: O159_27170.
- L-Glutamine => Carbamoyl phosphate. 2 ATP + L-Glutamine + HCO3- + H2O <=> 2 ADP + Orthophosphate + L-Glutamate + Carbamoyl phosphate (R00575, EC 6.3.5.5). Catalysed by carbamoyl-phosphate synthase large subunit: O159_11950; carbamoyl-phosphate synthase small subunit: O159_11940.
- L-Glutamine => D-Glucosamine 6-phosphate. L-Glutamine + D-Fructose 6-phosphate <=> L-Glutamate + D-Glucosamine 6-phosphate (R00768, EC 2.6.1.16). Catalysed by glutamine---fructose-6-phosphate transaminase (isomerizing): O159_05330.
- L-Glutamine => 5-Phosphoribosylamine. 5-Phosphoribosylamine + Diphosphate + L-Glutamate <=> L-Glutamine + 5-Phospho-alpha-D-ribose 1-diphosphate + H2O (R01072, EC 2.4.2.14). Catalysed by amidophosphoribosyltransferase: O159_01400.
- (S)-1-Pyrroline-5-carboxylate <=> L-Glutamate. (S)-1-Pyrroline-5-carboxylate + NAD+ + 2 H2O <=> L-Glutamate + NADH + H+ (R00707, EC 1.2.1.88). Catalysed by RHH-type transcriptional regulator, proline utilization regulon repressor / proline dehydrogenase / delta 1-pyrroline-5-carboxylate dehydrogenase: O159_26120.
- (S)-1-Pyrroline-5-carboxylate <=> L-Glutamate. (S)-1-Pyrroline-5-carboxylate + NADP+ + 2 H2O <=> L-Glutamate + NADPH + H+ (R00708, EC 1.2.1.88). Catalysed by RHH-type transcriptional regulator, proline utilization regulon repressor / proline dehydrogenase / delta 1-pyrroline-5-carboxylate dehydrogenase: O159_26120.
- L-Aspartate => Oxaloacetate. L-Aspartate + H2O + Oxygen <=> Oxaloacetate + Ammonia + Hydrogen peroxide (R00357, EC 1.4.3.16). Catalysed by L-aspartate oxidase: O159_19010.
- L-Aspartate => Fumarate. L-Aspartate <=> Fumarate + Ammonia (R00490, EC 4.3.1.1). Catalysed by aspartate ammonia-lyase: O159_08290.
- L-Aspartate <=> L-Asparagine. ATP + L-Aspartate + L-Glutamine + H2O <=> AMP + Diphosphate + L-Asparagine + L-Glutamate (R00578, EC 6.3.5.4). Catalysed by asparagine synthase (glutamine-hydrolysing): O159_24670.
- L-Aspartate => N6-(1,2-Dicarboxyethyl)-AMP. GTP + IMP + L-Aspartate <=> GDP + Orthophosphate + N6-(1,2-Dicarboxyethyl)-AMP (R01135, EC 6.3.4.4). Catalysed by adenylosuccinate synthase: O159_28190.
- N6-(1,2-Dicarboxyethyl)-AMP => Fumarate. N6-(1,2-Dicarboxyethyl)-AMP <=> Fumarate + AMP (R01083, EC 4.3.2.2). Catalysed by adenylosuccinate lyase: O159_27790.
- L-Aspartate => N-Carbamoyl-L-aspartate. Carbamoyl phosphate + L-Aspartate <=> Orthophosphate + N-Carbamoyl-L-aspartate (R01397, EC 2.1.3.2). Catalysed by aspartate carbamoyltransferase catalytic subunit: O159_11910.
- L-Aspartate => N-(L-Arginino)succinate. ATP + L-Citrulline + L-Aspartate <=> AMP + Diphosphate + N-(L-Arginino)succinate (R01954, EC 6.3.4.5). Catalysed by argininosuccinate synthase: O159_01950.
- N-(L-Arginino)succinate => Fumarate. N-(L-Arginino)succinate <=> Fumarate + L-Arginine (R01086, EC 4.3.2.1). Catalysed by argininosuccinate lyase: O159_21570.
